Cardiolipin Biosynthesis CL(i-12:0/a-25:0/18:2(9Z,11Z)/18:2(9Z,11Z)) (SMP0050737, PW051645)

Organism: Homo sapiens
Category: Disease

Summary
Cardiolipin (CL) is an important component of the inner mitochondrial membrane where it constitutes about 20% of the total lipid composition. It is essential for the optimal function of numerous enzymes that are involved in mitochondrial energy metabolism. (Wikipedia) Cardiolipin biosynthesis occurs mainly in the mitochondria, but there also exists an alternative synthesis route for CDP-diacylglycerol that takes place in the endoplasmic reticulum. This second route may supplement this pathway. All membrane-localized enzymes are coloured dark green in the image. First, dihydroxyacetone phosphate (or glycerone phosphate) from glycolysis is used by the cytosolic enzyme glycerol-3-phosphate dehydrogenase [NAD(+)] to synthesize sn-glycerol 3-phosphate. Second, the mitochondrial outer membrane enzyme glycerol-3-phosphate acyltransferase esterifies an acyl-group to the sn-1 position of sn-glycerol 3-phosphate to form 1-acyl-sn-glycerol 3-phosphate (lysophosphatidic acid or LPA). Third, the enzyme 1-acyl-sn-glycerol-3-phosphate acyltransferase converts LPA into phosphatidic acid (PA or 1,2-diacyl-sn-glycerol 3-phosphate) by esterifying an acyl-group to the sn-2 position of the glycerol backbone. PA is then transferred to the inner mitochondrial membrane to continue cardiolipin synthesis. Fourth, magnesium-dependent phosphatidate cytidylyltransferase catalyzes the conversion of PA into CDP-diacylglycerol. Fifth, CDP-diacylglycerol--glycerol-3-phosphate 3-phosphatidyltransferase synthesizes phosphatidylglycerophosphate (PGP). Sixth, phosphatidylglycerophosphatase and protein-tyrosine phosphatase dephosphorylates PGP to form phosphatidylglycerol (PG). Last, cardiolipin synthase catalyzes the synthesis of cardiolipin by transferring a phosphatidyl group from a second CDP-diacylglycerol to PG. It requires a divalent metal cation cofactor. Newly synthesized cardiolipins undergo remodeling, a process carried out by the enzyme tafazzin. A mutated tafazzin gene disrupts this post-synthetic remodeling and causes Barth syndrome (BTHS), an X-linked human disease (PMID: 16973164). BTHS patients seem to lack acyl specificity and consequently, many potential cardiolipin species can exist (PMID: 16226238).

Reactions and transport
1. NADH + Dihydroxyacetone phosphate + Hydrogen Ion => NAD + Glycerol 3-phosphate; catalysed by Glycerol-3-phosphate dehydrogenase [NAD(+)], cytoplasmic (GPD1)
2. Isododecanoyl-CoA + Glycerol 3-phosphate => Coenzyme A + LPA(i-12:0/0:0); catalysed by Glycerol-3-phosphate acyltransferase 1, mitochondrial (GPAM)
3. LPA(i-12:0/0:0) + Anteisopentacosanoyl-CoA => Coenzyme A + PA(i-12:0/a-25:0); catalysed by 1-acyl-sn-glycerol-3-phosphate acyltransferase epsilon (AGPAT5)
4. PA(i-12:0/a-25:0) + Cytidine triphosphate => CDP-DG(i-12:0/a-25:0) + Pyrophosphate; catalysed by Phosphatidate cytidylyltransferase 2 (CDS2); EC 2.7.7.41
5. CDP-DG(i-12:0/a-25:0) + Glycerol 3-phosphate => Cytidine monophosphate + PGP(i-12:0/a-25:0); catalysed by CDP-diacylglycerol--glycerol-3-phosphate 3-phosphatidyltransferase, mitochondrial (PGS1); EC 2.7.8.5
6. Water + PGP(i-12:0/a-25:0) => PG(i-12:0/a-25:0) + Phosphate; catalysed by Phosphatidylglycerophosphatase and protein-tyrosine phosphatase 1 (PTPMT1)
7. PG(i-12:0/a-25:0) + CDP-DG(18:2(9Z,11Z)/18:2(9Z,11Z)) => Cytidine monophosphate + CL(i-12:0/a-25:0/18:2(9Z,11Z)/18:2(9Z,11Z)); catalysed by Cardiolipin synthase (CRLS1)

Linked pathways
Glycolysis via Dihydroxyacetone phosphate

Proteins
Phosphatidate cytidylyltransferase 2 (CDS2, O95674); Cardiolipin synthase (CRLS1, Q9UJA2); CDP-diacylglycerol--glycerol-3-phosphate 3-phosphatidyltransferase, mitochondrial (PGS1, Q32NB8); Glycerol-3-phosphate acyltransferase 1, mitochondrial (GPAM, Q9HCL2); Glycerol-3-phosphate dehydrogenase [NAD(+)], cytoplasmic (GPD1, P21695); Phosphatidylglycerophosphatase and protein-tyrosine phosphatase 1 (PTPMT1, Q8WUK0); 1-acyl-sn-glycerol-3-phosphate acyltransferase epsilon (AGPAT5, Q9NUQ2)

Metabolites
Anteisopentacosanoyl-CoA; CDP-DG(18:2(9Z,11Z)/18:2(9Z,11Z)); CDP-DG(i-12:0/a-25:0); CL(i-12:0/a-25:0/18:2(9Z,11Z)/18:2(9Z,11Z)); Coenzyme A; Cytidine monophosphate; Cytidine triphosphate; Dihydroxyacetone phosphate; Glycerol 3-phosphate; Hydrogen Ion; Isododecanoyl-CoA; LPA(i-12:0/0:0); NAD; NADH; PA(i-12:0/a-25:0); PG(i-12:0/a-25:0); PGP(i-12:0/a-25:0); Phosphate; Pyrophosphate; Water

References
PMID 16678169, PMID 21173190, PMID 22409430, PMID 18238778, PMID 16460752, PMID 24549054, PMID 7772607, PMID 14702039, PMID 17974005